Path2Models BMID000000142337: Dioxin degradation
Organism: Pectobacterium carotovorum subsp. carotovorum PCC21
2 reactions and 3 genes.
The model assigns no subsystems; reactions are grouped by the KEGG pathway of their KEGG reaction, so a group may be only a fragment of its pathway. Arrows are two-way because the pipeline did not curate directions.

reaction | equation | compartment | EC | gene rule | PMID
MNXR353_i: acetaldehyde:NAD+ oxidoreductase (CoA-acetylating) | H(+) + NADH(2-) + acetyl-CoA(4-) <=> CoA + acetaldehyde + NAD(+) | intracellular | 1.2.1.10 | PCC21_020430 | -
MNXR59574_i: R03966 | (3E)-2-oxohex-3-enedioate <=> (3E)-2-oxohex-3-enedioate | intracellular | 5.3.2.-, 5.3.2.6 | PCC21_007520 or PCC21_021170 | -